One subsystem of ec042 (PaulineGHG/aucomana), a genome-scale metabolic model of an organism or community that the file does not name: 6 reactions and 11 genes.

1. L-Glutamate:NAD+ oxidoreductase (deaminating)
   L-glutamate + NAD+ + H2O <-> 2-oxoglutarate + ammonium + NADH + H+  (cytosol)
   Genes: predicted_UTI89_C0015_vs_FN554766.1;predicted_c0018_vs_FN554766.1

2. acetate CoA-transferase
   butanoyl-CoA + acetate <-> butanoate + acetyl-CoA  (cytosol)
   Genes: (EC042_2462) or (EC042_2463) or (EC042_1861)

3. acetyl-CoA acetyltransferase
   2 acetyl-CoA <-> coenzyme A + acetoacetyl-CoA  (cytosol)
   Genes: (EC042_3042) or (EC042_2465) or (EC042_4223) or (EC042_2582)

4. fatty oxidation complex subunit alpha [includes: enoyl-CoA hydratase; delta(3)-cis-delta(2)-trans-enoyl-CoA isomerase; 3-hydroxyacyl-CoA dehydrogenase; 3 hydroxybutyryl-CoA epimerase]
   (S)-3-hydroxybutanoyl-CoA + NAD+ <-> acetoacetyl-CoA + NADH + H+  (cytosol)
   Genes: (EC042_2581) or (EC042_4224)

5. rxn02768
   (R)-2-hydroxyglutaryl-CoA -> H2O + (E)-glutaconyl-CoA  (cytosol)
   Genes: EC042_4842

6. (S)-3-hydroxybutanoyl-CoA dehydrogenase
   (S)-3-hydroxybutanoyl-CoA <-> H2O + crotonyl-CoA  (cytosol)
   Genes: EC042_2581

Genes: EC042_3042, EC042_2465, EC042_4223, EC042_2582, predicted_UTI89_C0015_vs_FN554766.1;predicted_c0018_vs_FN554766.1, EC042_2462, EC042_2463, EC042_1861, EC042_4842, EC042_2581, EC042_4224

Subsystem: L-glutamate degradation V (via hydroxyglutarate)